One subsystem of Model Exported from COBRA Toolbox (emilpaulitz/PCM), a genome-scale metabolic model of an organism or community that the file does not name: 6 reactions and 3 genes.

1. ATP:carbamate phosphotransferase, EC 6.3.5.5
   Adenosine 5-triphosphate + Carbamate + 3.20553 prot_G00019 → Adenosine 5-diphosphate + H+, proton + Carbamoyl phosphate  (chloroplast)
   Genes: ATTaz_0_1G36220
   Rhea 30755, 30756; KEGG R01395; MetaNetX MNXR106966

2. ATP:carbamate phosphotransferase (reversible), EC 6.3.5.5
   Adenosine 5-diphosphate + H+, proton + Carbamoyl phosphate + 3.20553 prot_G00019 → Adenosine 5-triphosphate + Carbamate  (chloroplast)
   Genes: ATTaz_0_1G36220
   Rhea 30755, 30756; KEGG R01395; MetaNetX MNXR106966

3. ATP:carbamate phosphotransferase, EC 6.3.5.5
   Adenosine 5-triphosphate + Carbamate + 1.25706 prot_G00924 → Adenosine 5-diphosphate + H+, proton + Carbamoyl phosphate  (chloroplast)
   Genes: ATTaz_0_3G36810
   Rhea 30755, 30756; KEGG R01395; MetaNetX MNXR106966

4. ATP:carbamate phosphotransferase (reversible), EC 6.3.5.5
   Adenosine 5-diphosphate + H+, proton + Carbamoyl phosphate + 1.25706 prot_G00924 → Adenosine 5-triphosphate + Carbamate  (chloroplast)
   Genes: ATTaz_0_3G36810
   Rhea 30755, 30756; KEGG R01395; MetaNetX MNXR106966

5. Carbamoyl-phosphate:L-ornithine carbamoyltransferase, EC 2.1.3.3
   L-Ornithine + Carbamoyl phosphate + 0.0126741 prot_G00000 → Orthophosphate + L-Citrulline  (chloroplast)
   Genes: ATTaz_0_1G66580
   Rhea 19513, 19514; KEGG R01398; MetaNetX MNXR102137

6. Carbamoyl-phosphate:L-ornithine carbamoyltransferase (reversible), EC 2.1.3.3
   Orthophosphate + L-Citrulline + 0.105617 prot_G00000 → L-Ornithine + Carbamoyl phosphate  (chloroplast)
   Genes: ATTaz_0_1G66580
   Rhea 19513, 19514; KEGG R01398; MetaNetX MNXR102137

Genes: ATTaz_0_1G36220, ATTaz_0_3G36810, ATTaz_0_1G66580

Subsystem: MetaCyc:L-citrulline degradation